Lactobacillus rhamnosus strain ASCC 3029 (Tjmoutinho/Lactobacillus): Folate biosynthesis
Organism: Lacticaseibacillus rhamnosus
4 reactions and 2 genes.
The model file names no subsystems; reactions are grouped by the subsystem or pathway that their identifiers have in BiGG, VMH, KEGG or MetaCyc, so a group may be only a fragment of its pathway.

1. 5,6,7,8-tetrahydrobiopterin:NAD+ oxidoreductase (rxn01313_c), EC 1.5.1.34, 1.6.99.7
   NADH + H+ + Dihydrobiopterin <-> NAD + Tetrahydrobiopterin  (cytosol)
   Genes: 47715_._210_._peg_._1712

2. 5,6,7,8-tetrahydrobiopterin:NADP+ oxidoreductase (rxn01314_c), EC 1.5.1.34
   NADPH + H+ + Dihydrobiopterin <-> NADP + Tetrahydrobiopterin  (cytosol)
   Genes: 47715_._210_._peg_._1712

3. 7,8-dihydropteroate:L-glutamate ligase (ADP-forming) (rxn01603_c), EC 6.3.2.12, 6.3.2.17
   ATP + L-Glutamate + Dihydropteroate -> ADP + Phosphate + H+ + Dihydrofolate  (cytosol)
   Genes: 47715_._210_._peg_._860 and 47715_._210_._peg_._860

4. Tetrahydrofolate:L-glutamate gamma-ligase (ADP-forming) (rxn00689_c), EC 6.3.2.17
   ATP + L-Glutamate + Tetrahydrofolate -> ADP + Phosphate + H+ + THF-L-glutamate  (cytosol)
   Genes: 47715_._210_._peg_._860 and 47715_._210_._peg_._860